output (mishakula-group/BioEMMA_article): testosterone and androsterone degradation to androstendione
Organism: an organism or community that the file does not name
6 reactions and 1 gene.

reaction | equation | compartment | EC | gene rule | PMID
rxn01336_c0: Testosterone:NAD+ 17-oxidoreductase | NAD + Testosterone <=> H+ + NADH + Androstenedione | cytosol | 1.1.1.51 | BJKHBEAE_00535 | -
rxn01338_c0: Testosterone:NADP+ 17-oxidoreductase | NADP + Testosterone <=> H+ + NADPH + Androstenedione | cytosol | 1.1.1.51 | BJKHBEAE_00535 | -
rxn01692_c0: Estradiol-17beta:NAD+ 17-oxidoreductase | NAD + Estradiol <=> H+ + NADH + Estrone | cytosol | 1.1.1.51 | BJKHBEAE_00535 | -
rxn01693_c0: Estradiol-17beta:NADP+ 17-oxidoreductase | NADP + Estradiol <=> H+ + NADPH + Estrone | cytosol | 1.1.1.51 | BJKHBEAE_00535 | -
rxn02446_c0: Androst-5-ene-3beta,17beta-diol:NAD+ oxidoreductase | NAD + Androstenediol <=> H+ + NADH + DHA | cytosol | 1.1.1.51 | BJKHBEAE_00535 | -
rxn02447_c0: Androst-5-ene-3beta,17beta-diol:NADP+ oxidoreductase | NADP + Androstenediol <=> H+ + NADPH + DHA | cytosol | 1.1.1.51 | BJKHBEAE_00535 | -